A KEGG organism pathway
Organism: Haemophilus influenzae 477 (Prokaryotes > Bacteria > other Gammaproteobacteria > Haemophilus)
Derived from the reference map by orthology, which does not show that the pathway is active here.

Reaction sequence 1:
(1) D-Fructose 6-phosphate => D-Glucosamine 6-phosphate. L-Glutamine + D-Fructose 6-phosphate <=> L-Glutamate + D-Glucosamine 6-phosphate (R00768, EC 2.6.1.16). Catalysed by glutamine---fructose-6-phosphate transaminase (isomerizing): glmS (NTHI477_01541).
(2) D-Glucosamine 6-phosphate <=> alpha-D-Glucosamine 1-phosphate. alpha-D-Glucosamine 1-phosphate <=> D-Glucosamine 6-phosphate (R02060, EC 5.4.2.10). Catalysed by phosphoglucosamine mutase: glmM (NTHI477_00175).
(3) alpha-D-Glucosamine 1-phosphate => N-Acetyl-alpha-D-glucosamine 1-phosphate. Acetyl-CoA + alpha-D-Glucosamine 1-phosphate <=> CoA + N-Acetyl-alpha-D-glucosamine 1-phosphate (R05332, EC 2.3.1.157). Catalysed by bifunctional UDP-N-acetylglucosamine pyrophosphorylase / glucosamine-1-phosphate N-acetyltransferase: glmU (NTHI477_01738).
(4) N-Acetyl-alpha-D-glucosamine 1-phosphate => UDP-N-acetyl-alpha-D-glucosamine. UTP + N-Acetyl-alpha-D-glucosamine 1-phosphate <=> Diphosphate + UDP-N-acetyl-alpha-D-glucosamine (R00416, EC 2.7.7.23). Catalysed by bifunctional UDP-N-acetylglucosamine pyrophosphorylase / glucosamine-1-phosphate N-acetyltransferase: glmU.
(5) UDP-N-acetyl-alpha-D-glucosamine => UDP-N-acetyl-3-(1-carboxyvinyl)-D-glucosamine. Phosphoenolpyruvate + UDP-N-acetyl-alpha-D-glucosamine <=> UDP-N-acetyl-3-(1-carboxyvinyl)-D-glucosamine + Orthophosphate (R00660, EC 2.5.1.7). Catalysed by UDP-N-acetylglucosamine 1-carboxyvinyltransferase: murA (NTHI477_00652).
(6) UDP-N-acetyl-3-(1-carboxyvinyl)-D-glucosamine => UDP-N-acetylmuramate. UDP-N-acetylmuramate + NAD+ <=> UDP-N-acetyl-3-(1-carboxyvinyl)-D-glucosamine + NADH + H+ (R03191, EC 1.3.1.98). Catalysed by UDP-N-acetylmuramate dehydrogenase: murB (NTHI477_01308). Alternatively: UDP-N-acetylmuramate + NADP+ <=> UDP-N-acetyl-3-(1-carboxyvinyl)-D-glucosamine + NADPH + H+ (R03192, EC 1.3.1.98). Catalysed by UDP-N-acetylmuramate dehydrogenase: murB.

Reaction sequence 2:
(1) alpha-D-Galactose => alpha-D-Galactose 1-phosphate. ATP + alpha-D-Galactose <=> ADP + alpha-D-Galactose 1-phosphate (R01092, EC 2.7.1.6). Catalysed by galactokinase: galK (NTHI477_00885).
(2) alpha-D-Galactose 1-phosphate <=> UDP-alpha-D-galactose. UDP-glucose + alpha-D-Galactose 1-phosphate <=> D-Glucose 1-phosphate + UDP-alpha-D-galactose (R00955, EC 2.7.7.12). Catalysed by UDPglucose--hexose-1-phosphate uridylyltransferase: galT (NTHI477_00884).

Further reactions:
* D-Glucose 1-phosphate <=> UDP-glucose. UTP + D-Glucose 1-phosphate <=> Diphosphate + UDP-glucose (R00289, EC 2.7.7.9). Catalysed by UTP--glucose-1-phosphate uridylyltransferase: galU (NTHI477_00892).
* N-Acetyl-D-glucosamine => N-Acetyl-D-glucosamine 6-phosphate. ATP + N-Acetyl-D-glucosamine <=> ADP + N-Acetyl-D-glucosamine 6-phosphate (R01201, EC 2.7.1.59). Catalysed by N-acetylglucosamine kinase: nagK (NTHI477_01213).
* D-Mannose 6-phosphate <=> D-Mannose 1-phosphate (R01818, EC 5.4.2.8). Catalysed by phosphomannomutase: NTHI477_00965.
* UDP-glucose <=> UDP-alpha-D-galactose (R00291, EC 5.1.3.2). Catalysed by UDP-glucose 4-epimerase: galE (NTHI477_01395).
* D-Glucosamine 6-phosphate => D-Fructose 6-phosphate. D-Glucosamine 6-phosphate + H2O <=> D-Fructose 6-phosphate + Ammonia (R00765, EC 3.5.99.6). Catalysed by glucosamine-6-phosphate deaminase: nagB (NTHI477_01174).
* N-Acetyl-D-mannosamine => N-Acetyl-D-mannosamine 6-phosphate. ATP + N-Acetyl-D-mannosamine <=> ADP + N-Acetyl-D-mannosamine 6-phosphate (R02705, EC 2.7.1.60). Catalysed by N-acylmannosamine kinase: nanK (NTHI477_01177).
* N-Acetyl-D-mannosamine 6-phosphate <=> N-Acetyl-D-glucosamine 6-phosphate. N-Acetyl-D-glucosamine 6-phosphate <=> N-Acetyl-D-mannosamine 6-phosphate (R02087, EC 5.1.3.9). Catalysed by N-acylglucosamine-6-phosphate 2-epimerase: nanE (NTHI477_01178).
* N-Acetyl-D-glucosamine 6-phosphate => D-Glucosamine 6-phosphate. N-Acetyl-D-glucosamine 6-phosphate + H2O <=> D-Glucosamine 6-phosphate + Acetate (R02059, EC 3.5.1.25). Catalysed by N-acetylglucosamine-6-phosphate deacetylase: nagA (NTHI477_01173).
* N-Acetyl-D-glucosamine => N-Acetyl-D-glucosamine 6-phosphate. Protein N(pi)-phospho-L-histidine + N-Acetyl-D-glucosamine <=> Protein histidine + N-Acetyl-D-glucosamine 6-phosphate (R05199, EC 2.7.1.193). Catalysed by sugar PTS system EIIA component: crr (NTHI477_00028).
* Chitobiose => N-Acetyl-D-glucosamine. Chitobiose + H2O <=> 2 N-Acetyl-D-glucosamine (R00022, EC 3.2.1.52). Catalysed by beta-N-acetylhexosaminidase: nagZ (NTHI477_00748).
* N-Acetylmuramate => N-Acetylmuramic acid 6-phosphate. N-Acetylmuramate + Protein N(pi)-phospho-L-histidine <=> N-Acetylmuramic acid 6-phosphate + Protein histidine (R08559, EC 2.7.1.192). Catalysed by sugar PTS system EIIA component: crr.
* alpha-D-Glucose 6-phosphate <=> beta-D-Fructose 6-phosphate (R02740, EC 5.3.1.9). Catalysed by glucose-6-phosphate isomerase: pgi (NTHI477_00080).
* alpha-D-Glucose 6-phosphate <=> D-Fructose 6-phosphate (R13199, EC 5.3.1.9). Catalysed by glucose-6-phosphate isomerase: pgi.
* D-Glucose 1-phosphate <=> ADP-glucose. ATP + D-Glucose 1-phosphate <=> Diphosphate + ADP-glucose (R00948, EC 2.7.7.27). Catalysed by glucose-1-phosphate adenylyltransferase: glgC (NTHI477_00303).
* D-Glucose => alpha-D-Glucose 6-phosphate. Protein N(pi)-phospho-L-histidine + D-Glucose <=> Protein histidine + alpha-D-Glucose 6-phosphate (R02738, EC 2.7.1.199). Catalysed by sugar PTS system EIIA component: crr.

Name of this pathway: Amino sugar and nucleotide sugar metabolism - Haemophilus influenzae 477
KEGG pathway hiw00520
Class: Metabolism > Glycan biosynthesis and metabolism

Modules complete in this genome:
* UDP-Gal biosynthesis, Gal => UDP-Gal (M00554)
* UDP-GlcNAc biosynthesis, prokaryotes, Fru-6P => UDP-GlcNAc (M00909)
* UDP-MurNAc biosynthesis, Fru-6P => UDP-MurNAc (M00995)
